AGORA 1.03 Bordetella hinzii OH87 BAL007II: Glycine, serine, alanine, and threonine metabolism
Organism: Bordetella hinzii OH87 BAL007II
19 reactions and 47 genes.

1. aspartate kinase, irreversible (ASPKi)
   L-aspartate(1-) + ATP → 4-Phospho-L-aspartate + ADP  (cytosol)
   Genes: g.240068.CDS.620 or g.240068.CDS.3780

2. aspartate-semialdehyde dehydrogenase (ASAD), EC 1.2.1.11
   L-Aspartate 4-semialdehyde + NADP+ + phosphate ⇌ 4-Phospho-L-aspartate + H+ + NADPH  (cytosol)
   Genes: g.240068.CDS.1018 or g.240068.CDS.1018

3. choline dehydrogenase (CHOLD), EC 1.1.1, 1.1.1.1
   Choline + NAD+ → betaine aldehyde + H+ + NADH  (cytosol)
   Genes: (g.240068.CDS.2471 or g.240068.CDS.2462 or g.240068.CDS.2793) or (g.240068.CDS.1026 or g.240068.CDS.2087 or g.240068.CDS.2630 or g.240068.CDS.3746 or g.240068.CDS.1605)

4. betaine-aldehyde dehydrogenase (BETALDHx), EC 1.2.1.8
   betaine aldehyde + H2O + NAD+ → glycine betaine + 2 H+ + NADH  (cytosol)
   Genes: g.240068.CDS.2592

5. betaine-aldehyde dehydrogenase (BETALDHy), EC 1.2.1.8
   betaine aldehyde + H2O + NADP+ → glycine betaine + 2 H+ + NADPH  (cytosol)
   Genes: g.240068.CDS.2592

6. homoserine dehydrogenase (NADH) (HSDx)
   L-homoserine + NAD+ ⇌ L-Aspartate 4-semialdehyde + H+ + NADH  (cytosol)
   Genes: (g.240068.CDS.4569 or g.240068.CDS.4330) or (g.240068.CDS.4330 or g.240068.CDS.4569)

7. homoserine dehydrogenase (NADPH) (HSDy), EC 1.1.1.3
   L-homoserine + NADP+ ⇌ L-Aspartate 4-semialdehyde + H+ + NADPH  (cytosol)
   Genes: (g.240068.CDS.4569 or g.240068.CDS.4330) or (g.240068.CDS.4569 or g.240068.CDS.4330)

8. homoserine kinase (HSK), EC 2.7.1.39
   ATP + L-homoserine → ADP + H+ + O-phosphonato-L-homoserine(2-)  (cytosol)
   Genes: g.240068.CDS.1178

9. Threonine Synthase (THRS), EC 4.2.3.1
   H2O + O-phosphonato-L-homoserine(2-) → phosphate + L-threonine  (cytosol)
   Genes: g.240068.CDS.4352

10. Threonine Aldolase (THRAr)
   L-threonine ⇌ acetaldehyde + Glycine  (cytosol)
   Genes: g.240068.CDS.3296

11. glycine-cleavage complex (GCCa), EC 1.4.4.2
   Glycine + H+ + Lipoylprotein → S-Aminomethyldihydrolipoylprotein + CO2  (cytosol)
   Genes: g.240068.CDS.3862

12. glycine cleavage complex (GCCb), EC 2.1.2.10
   S-Aminomethyldihydrolipoylprotein + 5,6,7,8-Tetrahydrofolate → Dihydrolipolprotein + 5,10-Methylenetetrahydrofolate + Ammonium  (cytosol)
   Genes: (g.240068.CDS.3589 and g.240068.CDS.3686) or g.240068.CDS.1749

13. glycine-cleavage complex (GCCc), EC 1.8.1.4
   Dihydrolipolprotein + NAD+ → H+ + Lipoylprotein + NADH  (cytosol)
   Genes: (g.240068.CDS.1644 or g.240068.CDS.2126) or (g.240068.CDS.3686 and g.240068.CDS.3862) or (unknown gene and g.240068.CDS.3686 and unknown gene)

14. Glycine Hydroxymethyltransferase, Reversible (GHMT2r), EC 2.1.2.1
   L-serine + 5,6,7,8-Tetrahydrofolate ⇌ Glycine + H2O + 5,10-Methylenetetrahydrofolate  (cytosol)
   Genes: g.240068.CDS.3200

15. L-Threonine Deaminase (THRD_L), EC 4.3.1.19
   L-threonine → 2-Oxobutanoate + Ammonium  (cytosol)
   Genes: g.240068.CDS.4165 or g.240068.CDS.3710 or g.240068.CDS.120

16. 3-Phospho-D-glycerateNAD+ 2-oxidoreductase (PGCDr)
   3-Phospho-D-glycerate + NAD+ ⇌ 3-phosphonatooxypyruvate(3-) + H+ + NADH  (cytosol)
   Genes: g.240068.CDS.1163 or g.240068.CDS.4456 or g.240068.CDS.127 or g.240068.CDS.197 or g.240068.CDS.915 or g.240068.CDS.3888 or g.240068.CDS.2236 or g.240068.CDS.3556 or g.240068.CDS.3841 or g.240068.CDS.698 or g.240068.CDS.4477 or g.240068.CDS.332 or g.240068.CDS.362 or g.240068.CDS.4262

17. Phosphoserine Transaminase (PSERT), EC 2.6.1.52
   3-phosphonatooxypyruvate(3-) + L-glutamate(1-) → 2-Oxoglutarate + O-Phospho-L-serine  (cytosol)
   Genes: g.240068.CDS.4005

18. Phosphoserine Phosphatase (L-Serine) (PSP_L), EC 3.1.3.3
   H2O + O-Phospho-L-serine → phosphate + L-serine  (cytosol)
   Genes: g.240068.CDS.3951 or g.240068.CDS.3152 or g.240068.CDS.3403

19. sarcosine oxidase (SARCOX), EC 1.5.3.1
   H2O + O2 + Sarcosine → formaldehyde + Glycine + Hydrogen peroxide  (cytosol)
   Genes: (g.240068.CDS.2898 or g.240068.CDS.3506) and unknown gene

Genes: g.240068.CDS.1018, g.240068.CDS.620, g.240068.CDS.3780, g.240068.CDS.2592, g.240068.CDS.2471, g.240068.CDS.2462, g.240068.CDS.2793, g.240068.CDS.1026, g.240068.CDS.2087, g.240068.CDS.2630, g.240068.CDS.3746, g.240068.CDS.1605, g.240068.CDS.3862, g.240068.CDS.3589, g.240068.CDS.3686, g.240068.CDS.1749, g.240068.CDS.1644, g.240068.CDS.2126, g.240068.CDS.3200, g.240068.CDS.4569, g.240068.CDS.4330, g.240068.CDS.1178, g.240068.CDS.1163, g.240068.CDS.4456, g.240068.CDS.127, g.240068.CDS.197, g.240068.CDS.915, g.240068.CDS.3888, g.240068.CDS.2236, g.240068.CDS.3556, g.240068.CDS.3841, g.240068.CDS.698, g.240068.CDS.4477, g.240068.CDS.332, g.240068.CDS.362, g.240068.CDS.4262, g.240068.CDS.4005, g.240068.CDS.3951, g.240068.CDS.3152, g.240068.CDS.3403, g.240068.CDS.2898, g.240068.CDS.3506, g.240068.CDS.3296, g.240068.CDS.4165, g.240068.CDS.3710, g.240068.CDS.120, g.240068.CDS.4352